# Polyketide sugar unit biosynthesis - Pandoraea sp. XJJ-1
KEGG pathway panx00523
Organism: Pandoraea sp. XJJ-1 (Prokaryotes > Bacteria > Betaproteobacteria > Pandoraea)
Genes are placed on KEGG's reference pathway by orthology. The organism may not use every step.
Only part of this genome's gene assignments is listed here.
Class: Metabolism > Metabolism of terpenoids and polyketides

dTDP-L-Rha biosynthesis, Glc-1P => dTDP-L-Rha (module M00793, complete in this genome):
1. D-Glucose 1-phosphate => dTDP-glucose. dTTP + D-Glucose 1-phosphate <=> Diphosphate + dTDP-glucose (R02328, EC 2.7.7.24). Catalysed by glucose-1-phosphate thymidylyltransferase: rfbA (OYT13_19005).
2. dTDP-glucose => dTDP-4-oxo-6-deoxy-D-glucose. dTDP-glucose <=> dTDP-4-oxo-6-deoxy-D-glucose + H2O (R06513, EC 4.2.1.46). Catalysed by dTDP-glucose 4,6-dehydratase: rfbB (OYT13_19010).
3. dTDP-4-oxo-6-deoxy-D-glucose <=> dTDP-4-dehydro-beta-L-rhamnose (R06514, EC 5.1.3.13). Catalysed by dTDP-4-dehydrorhamnose 3,5-epimerase: rfbC (OYT13_19000).
4. dTDP-4-dehydro-beta-L-rhamnose => dTDP-L-rhamnose. Reaction R02777.

Modules complete in this genome:
dTDP-L-Rha biosynthesis, Glc-1P => dTDP-L-Rha (M00793)
